Carnobacterium_maltaromaticum_S42_bc37_testmultiplegenomes (TheMEMOLab/SalmonMicrobialGenomeAtlas_SMGA): CoA synthesis
Organism: Carnobacterium maltaromaticum
8 reactions and 6 genes.

reaction | equation | compartment | EC | gene rule | PMID
acyl-carrier protein synthase | apoprotein + CoA => acyl carrier protein + H+ + adenosine 3,5-bismonophosphate(4-) | cytosol | 2.7.8.7 | Carnobacterium_maltaromaticum_S42_bc37__testmultiplegenomes.RAST.CDS.744 | -
Pantothenate Kinase | ATP + (R)-Pantothenate => D-4-Phosphopantothenate + ADP + H+ | cytosol | 2.7.1.33 | Carnobacterium_maltaromaticum_S42_bc37__testmultiplegenomes.RAST.CDS.3317 or Carnobacterium_maltaromaticum_S42_bc37__testmultiplegenomes.RAST.CDS.3316 | -
Phosphopantothenate-Cysteine Ligase | D-4-Phosphopantothenate + ATP + L-cysteine => N-((R)-4-Phosphopantothenoyl)-L-cysteine + AMP + H+ + Diphosphate | cytosol | 6.3.2, 6.3.2.5 | Carnobacterium_maltaromaticum_S42_bc37__testmultiplegenomes.RAST.CDS.1722 | -
Phosphopantothenoylcysteine Decarboxylase | N-((R)-4-Phosphopantothenoyl)-L-cysteine + H+ => CO2 + Pantetheine 4-phosphate | cytosol | 4.1.1.36 | Carnobacterium_maltaromaticum_S42_bc37__testmultiplegenomes.RAST.CDS.1722 | -
Phosphopantetheine Adenylyltransferase (Ec 2.7.7.3) | ATP + H+ + Pantetheine 4-phosphate => Dephospho-CoA + Diphosphate | cytosol | - | Carnobacterium_maltaromaticum_S42_bc37__testmultiplegenomes.RAST.CDS.1635 | -
Dephospho Coenzyme A Kinase | ATP + Dephospho-CoA => ADP + CoA + H+ | cytosol | 2.7.1.24 | Carnobacterium_maltaromaticum_S42_bc37__testmultiplegenomes.RAST.CDS.1347 | -
ATP:Pantothenate 4-Phosphotransferase | ATP + pantetheine <=> ADP + H+ + Pantetheine 4-phosphate | cytosol | - | Carnobacterium_maltaromaticum_S42_bc37__testmultiplegenomes.RAST.CDS.3317 or Carnobacterium_maltaromaticum_S42_bc37__testmultiplegenomes.RAST.CDS.3316 | -
(R)-4-Phosphopantothenate:L-Cysteine Ligase Ec:6.3.2.5 | D-4-Phosphopantothenate + CTP + L-cysteine => N-((R)-4-Phosphopantothenoyl)-L-cysteine + CMP + H+ + Diphosphate | cytosol | - | Carnobacterium_maltaromaticum_S42_bc37__testmultiplegenomes.RAST.CDS.1722 | -